370_genome (pavan-kumar-s/community_modelling): PWY-8184
Organism: an organism or community that the file does not name
3 reactions and 2 genes.

1. L-Leucine:2-oxoglutarate aminotransferase, EC 2.6.1.42
   2-Oxoglutarate + L-Leucine <-> L-Glutamate + 4MOP  (cytosol)
   Genes: NODE_1_553778_554845 or NODE_1_156009_157103
   KEGG R01090; MetaNetX MNXR96229

2. L-Valine:2-oxoglutarate aminotransferase, EC 2.6.1.42
   2-Oxoglutarate + L-Valine <-> L-Glutamate + 3-Methyl-2-oxobutanoate  (cytosol)
   Genes: NODE_1_553778_554845 or NODE_1_156009_157103
   KEGG R01214; MetaNetX MNXR96230

3. L-Isoleucine:2-oxoglutarate aminotransferase, EC 2.6.1.42
   2-Oxoglutarate + L-Isoleucine <-> L-Glutamate + 3MOP  (cytosol)
   Genes: NODE_1_553778_554845 or NODE_1_156009_157103
   KEGG R02199; MetaNetX MNXR96228

Genes: NODE_1_553778_554845, NODE_1_156009_157103